One subsystem of AGORA 1.03 Lactobacillus buchneri ATCC 11577, a genome-scale metabolic model of Lactobacillus buchneri ATCC 11577: 9 reactions and 9 genes.

reaction | equation | compartment | EC | gene rule | PMID
N-Acetylglucosamine-6-Phosphate Deacetylase | N-acetyl-D-glucosamine 6-phosphate(2-) + H2O => acetate + D-Glucosamine 6-phosphate | cytosol | 3.5.1.25 | 525318.3.peg.1815 | -
Hexosaminidase | N,N-diacetylchitobiose + H2O <=> 2 N-acetyl-D-glucosamine | cytosol | 3.2.1.52 | 525318.3.peg.778 | -
Glutamine-Fructose-6-Phosphate Transaminase | D-Fructose 6-phosphate + L-glutamine => D-Glucosamine 6-phosphate + L-glutamate(1-) | cytosol | 2.6.1.16 | 525318.3.peg.2376 | -
UDP-N-Acetylglucosamine Diphosphorylase | N-Acetyl-D-glucosamine 1-phosphate + H+ + UTP => Diphosphate + UDP-N-acetyl-alpha-D-glucosamine(2-) | cytosol | 2.7.7.23 | 525318.3.peg.2653 | -
UDP-N-acetylglucosamine 2-epimerase | UDP-N-acetyl-alpha-D-glucosamine(2-) <=> UDP-N-acetyl-D-mannosamine | cytosol | 5.1.3.14 | 525318.3.peg.1386 | -
beta-1,4-N-acetylmannosaminyltransferase | UDP-N-acetyl-D-mannosamine + Undecaprenyl diphospho N-acetyl-glucosamine <=> N-Acetyl-beta-D-mannosaminyl-1,4-N-acetyl-D- glucosaminyldiphosphoundecaprenol + H+ + UDP | cytosol | - | 525318.3.peg.1813 | -
UDP-N-acetyl-D-glucosamine 2-epimerase (Hydrolysis) | H2O + UDP-N-acetyl-alpha-D-glucosamine(2-) <=> N-acetyl-D-mannosamine + H+ + UDP | cytosol | 3.2.1.183, 5.1.3.14, 5.1.3.7 | 525318.3.peg.1386 | -
UDP-N-Acetylglucosamine 4-Epimerase | UDP-N-acetyl-alpha-D-glucosamine(2-) <=> UDP-N-acetyl-D-galactosamine(2-) | cytosol | 5.1.3.2, 5.1.3.7 | 525318.3.peg.1770 | -
UDP-N-acetylglucosamine 1-carboxyvinyltransferase (EC 2.5.1.7) | Phosphoenolpyruvate + UDP-N-acetyl-alpha-D-glucosamine(2-) <=> phosphate + UDP-N-acetyl-3-O-(1-carboxyvinyl)-D-glucosamine | cytosol | 2.5.1.7 | 525318.3.peg.1845 or 525318.3.peg.2662 | -

Genes: 525318.3.peg.1815, 525318.3.peg.778, 525318.3.peg.2376, 525318.3.peg.1813, 525318.3.peg.1386, 525318.3.peg.1770, 525318.3.peg.1845, 525318.3.peg.2662, 525318.3.peg.2653

Subsystem: Aminosugar metabolism